Lactobacillus iners LactinV 09V1-c (Tjmoutinho/Lactobacillus): Glycine, serine and threonine metabolism
Organism: Lactobacillus iners
7 reactions and 4 genes.
The model file names no subsystems; reactions are grouped by the subsystem or pathway that their identifiers have in BiGG, VMH, KEGG or MetaCyc, so a group may be only a fragment of its pathway.

1. L-serine ammonia-lyase, EC 4.2.1.13, 4.3.1.17, 4.3.1.19
   L-Serine → NH3 + Pyruvate  (cytosol)
   Genes: 879299_._3_._peg_._1294 and 879299_._3_._peg_._1295

2. ATP:(R)-glycerate 3-phosphotransferase, EC 2.7.1.31
   ATP + Glycerate ⇌ ADP + H+ + 3-Phosphoglycerate  (cytosol)
   Genes: 879299_._3_._peg_._254

3. rxn12191, EC 1.1.1.-, 1.1.1.1
   NADP + Choline ⇌ NADPH + H+ + Betaine aldehyde  (cytosol)
   Genes: 879299_._3_._peg_._119

4. choline dehydrogenase, EC 1.1.1.1
   NAD + Choline ⇌ NADH + H+ + Betaine aldehyde  (cytosol)
   Genes: 879299_._3_._peg_._119

5. 5,10-Methylenetetrahydrofolate:glycine hydroxymethyltransferase, EC 2.1.2.1
   L-Serine + Tetrahydrofolate → H2O + Glycine + 5-10-Methylenetetrahydrofolate  (cytosol)

6. Trimethylaminoacetate:L-homosysteine S-methyltransferase, EC 2.1.1.5
   Homocysteine + BET → L-Methionine + Dimethylglycine  (cytosol)

7. S-Adenosyl-L-methionine:glycine N-methyltransferase, EC 2.1.1.156, 2.1.1.162, 2.1.1.20
   S-Adenosyl-homocysteine + H+ + Sarcosine → S-Adenosyl-L-methionine + Glycine  (cytosol)